One subsystem of AGORA 1.03 Clostridium perfringens ATCC 13124, a genome-scale metabolic model of Clostridium perfringens ATCC 13124: 10 reactions and 1 gene.

reaction | equation | compartment | EC | gene rule | PMID
succinate dehyrdogenase | Flavin adenine dinucleotide reduced + Ubiquinone-8 ⇌ Flavin adenine dinucleotide oxidized + Ubiquinol-8 | cytosol | - | - | -
fumarate reductase | Fumarate + Menaquinol 8 → Menaquinone 8 + Succinate | cytosol | - | - | -
succinate dehydrogenase | Flavin adenine dinucleotide oxidized + Succinate ⇌ Flavin adenine dinucleotide reduced + Fumarate | cytosol | 1.3.5.1 | - | -
fumarate reductase | 2-Demethylmenaquinol 8 + Fumarate → 2-Demethylmenaquinone 8 + Succinate | cytosol | 1.3.99.1 | - | -
succinate dehydrogenase (irreversible) | Ubiquinone-8 + Succinate → Fumarate + Ubiquinol-8 | cytosol | - | - | -
fumarate reductase | Fumarate + Ubiquinol-8 → Ubiquinone-8 + Succinate | cytosol | - | - | -
Fumarase | Fumarate + Water ⇌ (S)-malate(2-) | cytosol | 4.2.1.2 | - | -
Malate Dehydrogenase | (S)-malate(2-) + Nicotinamide adenine dinucleotide ⇌ proton + Nicotinamide adenine dinucleotide - reduced + Oxaloacetate | cytosol | 1.1.1.299, 1.1.1.37 | - | -
ITP oxaloacetate carboxy lyase adding ITP phosphoenolpyruvate forming, irreversible | ITP(3-) + Oxaloacetate → carbon dioxide + IDP(3-) + Phosphoenolpyruvate | cytosol | - | g.203.peg.1224 | -
phosphoenolpyruvate carboxykinase | ATP + Oxaloacetate → ADP + carbon dioxide + Phosphoenolpyruvate | cytosol | 4.1.1.49 | - | -

Subsystem: Citric acid cycle